Path2Models BMID000000140401: Arginine and proline metabolism
Organism: Geobacter sp. (strain M18)
53 reactions and 67 genes.
The model assigns no subsystems; reactions are grouped by the KEGG pathway of their KEGG reaction, so a group may be only a fragment of its pathway. Arrows are two-way because the pipeline did not curate directions.

reaction | equation | compartment | EC | gene rule | PMID
MNXR32767_i: L-Glutamate:ammonia ligase (ADP-forming) | H(+) + L-glutamine zwitterion + ADP + phosphate ⇌ NH4(+) + ATP + L-glutamate | intracellular | 6.3.1.2 | GM18_3048 or GM18_3050 or MetaCyc_GHZL_3100_MONOMER or MetaCyc_GHZL_3102_MONOMER | -
MNXR32818_i: L-glutamate:NAD+ oxidoreductase (deaminating) | H2O + NAD(+) + L-glutamate ⇌ H(+) + NADH(2-) + NH4(+) + 2-oxoglutarate | intracellular | 1.4.1.2, 1.4.1.3, 1.4.1.4 | GM18_0357 or GM18_1246 or GM18_2186 or GM18_2656 or GM18_3917 or GM18_0019 or GM18_2726 or GM18_3370 or MetaCyc_GHZL_365_MONOMER or MetaCyc_GHZL_1279_MONOMER or MetaCyc_GHZL_2227_MONOMER or MetaCyc_GHZL_2704_MONOMER | -
MNXR33333_i: L-Glutamate:NADP+ oxidoreductase (deaminating) | H2O + NADP(+) + L-glutamate ⇌ H(+) + NH4(+) + 2-oxoglutarate + NADPH | intracellular | 1.4.1.13, 1.4.1.2, 1.4.1.3, 1.4.1.4 | GM18_3917 or GM18_0019 or GM18_0357 or GM18_1246 or GM18_2186 or GM18_2656 or GM18_2726 or GM18_3370 or MetaCyc_GHZL_3991_MONOMER or MetaCyc_GHZL_19_MONOMER | -
MNXR30610_i: N2-Acetyl-L-ornithine:2-oxoglutarate aminotransferase | 2-oxoglutarate + N(2)-acetyl-L-ornithine zwitterion ⇌ 2-acetamido-5-oxopentanoate + L-glutamate | intracellular | 2.6.1.11 | GM18_4094 or MetaCyc_GHZL_4170_MONOMER | -
MNXR571_i: N-acetyl-L-glutamate-5-semialdehyde:NADP+ 5-oxidoreductase (phosphrylating) | H(+) + N-acetyl-L-gamma-glutamyl phosphate(3-) + NADPH ⇌ 2-acetamido-5-oxopentanoate + NADP(+) + phosphate | intracellular | 1.2.1.38 | GM18_0814 or MetaCyc_GHZL_830_MONOMER | -
MNXR32829_i: (S)-1-pyrroline-5-carboxylate:NADP+ oxidoreductase | 2 H2O + (S)-1-pyrroline-5-carboxylate + NADP(+) ⇌ H(+) + NADPH + L-glutamate | intracellular | 1.5.1.12 | GM18_1757 or MetaCyc_GHZL_1793_MONOMER | -
MNXR32068_i: (S)-1-pyrroline-5-carboxylate:NAD+ oxidoreductase | 2 H2O + (S)-1-pyrroline-5-carboxylate + NAD(+) ⇌ H(+) + NADH(2-) + L-glutamate | intracellular | 1.5.1.-, 1.5.1.12 | GM18_1757 | -
MNXR30582_i: acetyl-CoA:L-glutamate N-acetyltransferase | H(+) + CoA + N-acetyl-L-glutamate(2-) ⇌ acetyl-CoA(4-) + L-glutamate | intracellular | 2.1.4.1, 2.3.1.1 | GM18_1362 or GM18_2301 or MetaCyc_GHZL_1396_MONOMER | -
MNXR33559_i: N2-Acetyl-L-ornithine:L-glutamate N-acetyltransferase | L-ornithinium(1+) + N-acetyl-L-glutamate(2-) ⇌ N(2)-acetyl-L-ornithine zwitterion + L-glutamate | intracellular | 2.3.1.35 | GM18_1362 or GM18_3179 or MetaCyc_GHZL_1396_MONOMER | -
MNXR437_i: N2-Acetyl-L-ornithine amidohydrolase | H2O + N(2)-acetyl-L-ornithine zwitterion ⇌ L-ornithinium(1+) + acetate | intracellular | 3.5.1.14, 3.5.1.16 | GM18_3179 or GM18_1362 or MetaCyc_GHZL_847_MONOMER | -
MNXR3940_i: Carbamoyl-phosphate:L-ornithine carbamoyltransferase | H(+) + L-citrulline zwitterion + phosphate ⇌ L-ornithinium(1+) + carbamoyl phosphate(2-) | intracellular | 2.1.3.3 | GM18_4095 or MetaCyc_GHZL_4171_MONOMER | -
MNXR780_i: L-Arginine amidinohydrolase | H2O + L-argininium(1+) ⇌ L-ornithinium(1+) + urea | intracellular | 3.5.3.1 | GM18_1705 or MetaCyc_GHZL_1741_MONOMER or MetaCyc_GHZL_3884_MONOMER | -
MNXR3985_i: L-ornithine ammonia-lyase (cyclizing; L-proline-forming) | L-ornithinium(1+) ⇌ L-proline + NH4(+) | intracellular | 4.3.1.12 | - | -
MNXR6619_i: N-Carbamoylputrescine amidohydrolase | 2 H(+) + N-carbamoylputrescinium(1+) + H2O ⇌ putrescine + CO(2) + NH4(+) | intracellular | 3.5.1.53 | GM18_2330 or MetaCyc_GHZL_2375_MONOMER | -
MNXR778_i: L-arginine carboxy-lyase (agmatine-forming) | H(+) + L-argininium(1+) ⇌ CO(2) + agmatinium(2+) | intracellular | 4.1.1.19 | GM18_2802 or MetaCyc_GHZL_2851_MONOMER | -
MNXR558_i: Agmatine amidinohydrolase | H2O + agmatinium(2+) ⇌ urea + putrescine | intracellular | 3.5.3.11 | GM18_3812 or MetaCyc_GHZL_3884_MONOMER | -
MNXR7024_i: Creatine amidinohydrolase | H2O + creatine zwitterion ⇌ urea + sarcosine | intracellular | 3.5.3.3 | MetaCyc_GHZL_1429_MONOMER | -
MNXR6639_i: Agmatine iminohydrolase | H2O + agmatinium(2+) ⇌ N-carbamoylputrescinium(1+) + NH4(+) | intracellular | 3.5.3.12 | MetaCyc_GHZL_2374_MONOMER | -
MNXR32746_i: L-Glutamine amidohydrolase | H2O + L-glutamine zwitterion ⇌ NH4(+) + L-glutamate | intracellular | 1.4.1.13, 1.4.7.1, 3.5.1.2, 3.5.1.38, 4.3.3.6, 6.3.5.4, 6.3.5.5 | GM18_3048 or GM18_3050 or MetaCyc_GHZL_19_MONOMER or MetaCyc_GHZL_1488_MONOMER or MetaCyc_GHZL_1707_MONOMER or MetaCyc_GHZL_1758_MONOMER or MetaCyc_GHZL_1760_MONOMER or MetaCyc_GHZL_1472_MONOMER or MetaCyc_GHZL_2773_MONOMER | -
MNXR59766_i: L-erythro-4-hydroxyglutamate:2-oxoglutarate aminotransferase | 2-oxoglutarate + 4-hydroxy-L-glutamate(1-) ⇌ L-glutamate + D-4-hydroxy-2-oxoglutarate | intracellular | 2.6.1.1, 2.6.1.23 | GM18_3370 | -
MNXR59767_i: D-Aspartate:2-oxoglutarate aminotransferase | 4-hydroxy-L-glutamate(1-) + oxaloacetate ⇌ D-4-hydroxy-2-oxoglutarate + D-aspartate(1-) | intracellular | 2.6.1.21 | GM18_3370 | -
MNXR32297_i: L-Glutamate 5-semialdehyde:NAD+ oxidoreductase | H2O + L-glutamic 5-semialdehyde zwitterion + NAD(+) ⇌ 2 H(+) + NADH(2-) + L-glutamate | intracellular | 1.5.1.12 | GM18_1757 | -
MNXR32778_i: ATP:L-glutamate 5-phosphotransferase | ATP + L-glutamate ⇌ L-gamma-glutamyl phosphate(2-) + ADP | intracellular | 2.7.2.11 | GM18_4211 or MetaCyc_GHZL_480_MONOMER or MetaCyc_GHZL_4287_MONOMER | -
MNXR2454_i: L-glutamate-5-semialdehyde:NADP+ 5-oxidoreductase (phosphorylating) | H(+) + L-gamma-glutamyl phosphate(2-) + NADPH ⇌ L-glutamic 5-semialdehyde zwitterion + NADP(+) + phosphate | intracellular | 1.2.1.41 | GM18_4210 or MetaCyc_GHZL_4286_MONOMER | -
MNXR2453_i: R03314 | H(+) + H2O + (S)-1-pyrroline-5-carboxylate ⇌ L-glutamic 5-semialdehyde zwitterion | intracellular | - | - | -
MNXR55820_i: L-Proline:NADP+ 5-oxidoreductase | 2 H(+) + (S)-1-pyrroline-5-carboxylate + NADPH ⇌ L-proline + NADP(+) | intracellular | 1.5.1.2 | GM18_3471 or GM18_1757 or MetaCyc_GHZL_3526_MONOMER | -
MNXR3012_i: trans-4-Hydroxy-L-proline:NADP+ 5-oxidoreductase | H(+) + H(+) + NADPH + 1-pyrroline-3-hydroxy-5-carboxylate ⇌ NADP(+) + trans-4-hydroxy-L-proline zwitterion | intracellular | 1.5.1.12, 1.5.1.2 | GM18_3471 | -
MNXR3011_i: trans-4-Hydroxy-L-proline:NAD+ 5-oxidoreductase | H(+) + H(+) + NADH(2-) + 1-pyrroline-3-hydroxy-5-carboxylate ⇌ NAD(+) + trans-4-hydroxy-L-proline zwitterion | intracellular | 1.5.1.12, 1.5.1.2 | GM18_3471 | -
MNXR59472_i: trans-4-Hydroxy-L-proline:(acceptor) oxidoreductase | H(+) + FADH2 + 1-pyrroline-3-hydroxy-5-carboxylate ⇌ trans-4-hydroxy-L-proline zwitterion + FAD | intracellular | 1.5.-.-, 1.5.1.12, 1.5.99.8 | GM18_3471 | -
MNXR4062_i: L-Proline:NAD+ 5-oxidoreductase | H(+) + H(+) + NADH(2-) + (S)-1-pyrroline-5-carboxylate ⇌ L-proline + NAD(+) | intracellular | 1.5.1.2, 1.5.99.8 | GM18_3471 or GM18_1757 | -
MNXR26532_i: L-1-Pyrroline-3-hydroxy-5-carboxylate:NAD+ oxidoreductase | 2 H2O + NAD(+) + 1-pyrroline-3-hydroxy-5-carboxylate ⇌ H(+) + NADH(2-) + 4-hydroxy-L-glutamate(1-) | intracellular | 1.5.1.-, 1.5.1.12 | GM18_1757 or MetaCyc_GHZL_1793_MONOMER | -
MNXR26535_i: L-1-Pyrroline-3-hydroxy-5-carboxylate:NADP+ oxidoreductase | 2 H2O + NADP(+) + 1-pyrroline-3-hydroxy-5-carboxylate ⇌ H(+) + 4-hydroxy-L-glutamate(1-) + NADPH | intracellular | 1.5.1.12 | GM18_1757 | -
MNXR54919_i: L-erythro-4-Hydroxyglutamate:NAD+ oxidoreductase | H2O + L-4-hydroxyglutamate semialdehyde + NAD(+) ⇌ 2 H(+) + NADH(2-) + 4-hydroxy-L-glutamate(1-) | intracellular | 1.5.1.12, 1.5.99.8 | GM18_1757 | -
MNXR3689_i: N4-Acetylaminobutanal:NAD+ oxidoreductase | 2 H(+) + NADH(2-) + 4-acetamidobutanoate ⇌ 4-acetamidobutanal + H2O + NAD(+) | intracellular | 1.2.1.3 | MetaCyc_GHZL_1546_MONOMER | -
MNXR4831_i: N-succinyl-L-glutamate 5-semialdehyde:NAD+ oxidoreductase | 2 H(+) + NADH(2-) + N-(3-carboxylatopropanoyl)-L-glutamate(3-) ⇌ N-succinyl-L-glutamic 5-semialdehyde(2-) + H2O + NAD(+) | intracellular | 1.2.1.71 | MetaCyc_GHZL_1546_MONOMER | -
MNXR32423_i: N2-succinyl-L-ornithine:2-oxoglutarate 5-aminotransferase | N(2)-succinyl-L-ornithinate(1-) + 2-oxoglutarate ⇌ N-succinyl-L-glutamic 5-semialdehyde(2-) + L-glutamate | intracellular | 2.6.1.81 | MetaCyc_GHZL_4170_MONOMER | -
MNXR32394_i: N-succinyl-L-glutamate amidohydrolase | succinate(2-) + L-glutamate ⇌ N-(3-carboxylatopropanoyl)-L-glutamate(3-) + H2O | intracellular | 3.5.1.96 | - | -
MNXR56693_i: L-proline:(acceptor) oxidoreductase | H(+) + AH2 + (S)-1-pyrroline-5-carboxylate ⇌ L-proline + an oxidized electron acceptor | intracellular | 1.5.99.8 | GM18_1757 or GM18_3471 | -
MNXR55775_i: N-(omega)-Hydroxyarginine,NADPH:oxygen oxidoreductase (nitric-oxide-forming) | H(+) + 2 H2O + 2 L-citrulline zwitterion + 2 nitric oxide + NADP(+) ⇌ 2 H(+) + 2 N(omega)-hydroxyarginine + 2 dioxygen + NADPH | intracellular | 1.14.13.165, 1.14.13.39 | MetaCyc_GHZL_205_MONOMER | -
MNXR55774_i: L-Arginine,NADPH:oxygen oxidoreductase (N-(omega)-hydroxyarginine-forming) | H(+) + dioxygen + NADPH + L-argininium(1+) ⇌ H(+) + N(omega)-hydroxyarginine + H2O + NADP(+) | intracellular | 1.14.13.165, 1.14.13.39 | MetaCyc_GHZL_205_MONOMER | -
MNXR7577_i: L-Arginine,NADPH:oxygen oxidoreductase (nitric-oxide-forming) | 4 H2O + 2 L-citrulline zwitterion + 2 nitric oxide + 3 NADP(+) ⇌ H(+) + 4 dioxygen + 3 NADPH + 2 L-argininium(1+) | intracellular | 1.14.13.165, 1.14.13.39 | MetaCyc_GHZL_205_MONOMER | -
MNXR782_i: 2-(Nomega-L-arginino)succinate arginine-lyase (fumarate-forming) | L-argininium(1+) + fumarate(2-) ⇌ (N(omega)-L-arginino)succinate(1-) | intracellular | 4.3.2.1 | GM18_4099 or MetaCyc_GHZL_4175_MONOMER | -
MNXR783_i: L-Citrulline:L-aspartate ligase (AMP-forming) | H(+) + diphosphate(3-) + AMP + (N(omega)-L-arginino)succinate(1-) ⇌ L-citrulline zwitterion + ATP + L-aspartate(1-) | intracellular | 6.3.4.5 | GM18_4096 or MetaCyc_GHZL_4172_MONOMER | -
MNXR8886_i: N-acetyl-L-citrulline amidohydrolase | H2O + N-acetyl-L-citrullinate ⇌ L-citrulline zwitterion + acetate | intracellular | 3.5.1.16, 3.5.1.- | GM18_3179 | -
MNXR5599_i: L-Arginine:oxygen 2-oxidoreductase (decarboxylating) | dioxygen + L-argininium(1+) ⇌ CO(2) + H2O + 4-guanidiniumylbutanamide(1+) | intracellular | 1.13.12.1 | MetaCyc_GHZL_2851_MONOMER | -
MNXR61034_i: carboxyspermidine carboxy-lyase (spermidine-forming) | H(+) + carboxyspermidine ⇌ spermidine(3+) + CO(2) | intracellular | 4.1.1.-, 4.1.1.96 | GM18_2803 | -
MNXR61035_i: carboxynorspermidine carboxy-lyase (norspermidine-forming) | H(+) + carboxynorspermidine ⇌ CO(2) + bis(3-azaniumylpropyl)azanium | intracellular | 4.1.1.-, 4.1.1.96 | GM18_2803 or MetaCyc_GHZL_2852_MONOMER | -
MNXR6370_i: Carbon-dioxide:ammonia ligase (ADP-forming,carbamate-phosphorylating) | 3 H(+) + carbamoyl phosphate(2-) + 2 ADP + phosphate ⇌ CO(2) + NH4(+) + H2O + 2 ATP | intracellular | 6.3.4.16 | MetaCyc_GHZL_1758_MONOMER or MetaCyc_GHZL_1760_MONOMER | -
MNXR1064_i: ATP:carbamate phosphotransferase | 2 H(+) + carbamoyl phosphate(2-) + ADP ⇌ CO(2) + NH4(+) + ATP | intracellular | 2.7.2.2 | - | -
MNXR4763_i: N2-succinyl-L-arginine iminohydrolase (decarboxylating) | 2 H(+) + N(2)-(3-carboxylatopropionyl)-L-arginine(1-) + 2 H2O ⇌ N(2)-succinyl-L-ornithinate(1-) + CO(2) + 2 NH4(+) | intracellular | 2.6.1.69, 3.5.3.23 | - | -
MNXR382_i: ATP:N-acetyl-L-glutamate 5-phosphotransferase | ATP + N-acetyl-L-glutamate(2-) ⇌ N-acetyl-L-gamma-glutamyl phosphate(3-) + ADP | intracellular | 2.7.2.8 | GM18_4093 or MetaCyc_GHZL_4169_MONOMER | -
MNXR6028_i: Creatinine amidohydrolase | creatinine + H2O ⇌ creatine zwitterion | intracellular | 3.5.2.10 | GM18_2097 or MetaCyc_GHZL_2138_MONOMER | -
MNXR7652_i: 5-Aminopentanoate:lipoate oxidoreductase (cyclizing) | lipoate + 5-aminopentanoate ⇌ dihydrolipoate + D-proline zwitterion | intracellular | 1.21.4.1, 1.4.1.12 | MetaCyc_GHZL_3195_MONOMER | -

Genes: GM18_4096, MetaCyc_GHZL_4172_MONOMER, GM18_4099, MetaCyc_GHZL_4175_MONOMER, GM18_0357, GM18_1246, GM18_2186, GM18_2656, GM18_3917, GM18_0019, GM18_2726, GM18_3370, MetaCyc_GHZL_365_MONOMER, MetaCyc_GHZL_1279_MONOMER, MetaCyc_GHZL_2227_MONOMER, MetaCyc_GHZL_2704_MONOMER, MetaCyc_GHZL_3991_MONOMER, MetaCyc_GHZL_19_MONOMER, GM18_3048, GM18_3050, MetaCyc_GHZL_3100_MONOMER, MetaCyc_GHZL_3102_MONOMER, GM18_1757, MetaCyc_GHZL_1793_MONOMER, GM18_4095, MetaCyc_GHZL_4171_MONOMER, GM18_1705, MetaCyc_GHZL_1741_MONOMER, MetaCyc_GHZL_3884_MONOMER, GM18_1362, GM18_2301, MetaCyc_GHZL_1396_MONOMER, GM18_4093, MetaCyc_GHZL_4169_MONOMER, GM18_0814, MetaCyc_GHZL_830_MONOMER, GM18_4094, MetaCyc_GHZL_4170_MONOMER, GM18_3179, MetaCyc_GHZL_847_MONOMER, GM18_3471, MetaCyc_GHZL_3526_MONOMER, GM18_2802, MetaCyc_GHZL_2851_MONOMER, GM18_3812, GM18_2330, MetaCyc_GHZL_2375_MONOMER, GM18_4211, MetaCyc_GHZL_480_MONOMER, MetaCyc_GHZL_4287_MONOMER, GM18_4210, MetaCyc_GHZL_4286_MONOMER, GM18_2097, MetaCyc_GHZL_2138_MONOMER, GM18_2803, MetaCyc_GHZL_2852_MONOMER, MetaCyc_GHZL_1488_MONOMER, MetaCyc_GHZL_1707_MONOMER, MetaCyc_GHZL_1758_MONOMER, MetaCyc_GHZL_1760_MONOMER, MetaCyc_GHZL_1472_MONOMER, MetaCyc_GHZL_2773_MONOMER, MetaCyc_GHZL_3195_MONOMER, MetaCyc_GHZL_205_MONOMER, MetaCyc_GHZL_1429_MONOMER, MetaCyc_GHZL_2374_MONOMER, MetaCyc_GHZL_1546_MONOMER